Pentose phosphate pathway in Campylobacter jejuni subsp jejuni LMG 9217
Subsystem of AGORA2 Campylobacter jejuni subsp jejuni LMG 9217, a genome-scale metabolic model of Campylobacter jejuni subsp jejuni LMG 9217, version 2.01. It holds 9 reactions and 11 genes.

- Flavin adenine dinucleotide oxidized + D-gluconate -> 2-Dehydro-D-gluconate + Flavin adenine dinucleotide reduced in the cytosol. gluconate 2-dehydrogenase (acceptor) (EC 1.1.99.3), encoded by CJE140_RS01060. MetaNetX MNXR82947.
- Sedoheptulose 1,7-bisphosphate <-> Dihydroxyacetone phosphate + D-Erythrose 4-phosphate in the cytosol. Sedoheptulose 1,7-bisphosphate D-glyceraldehyde-3-phosphate-lyase (EC 4.1.2.13), encoded by CJE140_RS07205. MetaNetX MNXR2186.
- Glyceraldehyde 3-phosphate + Sedoheptulose 7-phosphate <-> D-Erythrose 4-phosphate + D-Fructose 6-phosphate in the cytosol. Transaldolase (EC 2.2.1.2), encoded by 889249.3.383_41.peg. KEGG R01827; MetaNetX MNXR104715.
- D-Erythrose 4-phosphate + D-xylulose 5-phosphate(2-) <-> D-Fructose 6-phosphate + Glyceraldehyde 3-phosphate in the cytosol. Transketolase (EC 2.2.1.1), encoded by 889249.3.1554_42.peg. KEGG R01830; MetaNetX MNXR104869.
- proton + Thiamine diphosphate + D-xylulose 5-phosphate(2-) <-> alpha,beta-Dihydroxyethyl-ThDP + Glyceraldehyde 3-phosphate in the cytosol. D-xylulose-5-phosphate:thiamin diphosphate glycolaldehydetransferase, encoded by WP_002908762.1.
- alpha-D-Ribose 5-phosphate + D-xylulose 5-phosphate(2-) <-> Glyceraldehyde 3-phosphate + Sedoheptulose 7-phosphate in the cytosol. Transketolase (EC 2.2.1.1), encoded by 889249.3.1554_42.peg. MetaNetX MNXR104868.
- ATP + alpha-D-Ribose 5-phosphate <-> AMP + proton + 5-Phospho-alpha-D-ribose 1-diphosphate in the cytosol. Phosphoribosylpyrophosphate Synthetase (EC 2.7.6.1), encoded by WP_002853293.1 or CJE140_RS04845. MetaNetX MNXR103215.
- alpha-D-Ribose 5-phosphate <-> D-ribulose 5-phosphate(2-) in the cytosol. Ribose-5-Phosphate Isomerase (EC 5.3.1.6), encoded by WP_002853308.1 or CJE140_RS01570. MetaNetX MNXR104084.
- D-ribulose 5-phosphate(2-) <-> D-xylulose 5-phosphate(2-) in the cytosol. Ribulose 5-Phosphate 3-Epimerase (EC 5.1.3.1), encoded by WP_002859889.1 or CJE140_RS05005. KEGG R01529; MetaNetX MNXR104083.

Genes: CJE140_RS01060, CJE140_RS07205, WP_002853293.1, CJE140_RS04845, WP_002859889.1, CJE140_RS05005, WP_002853308.1, CJE140_RS01570, 889249.3.383_41.peg, WP_002908762.1, 889249.3.1554_42.peg